Pathway: RNA polymerase - Clostridium pasteurianum BC1
KEGG pathway cpas03020
Organism: Clostridium pasteurianum BC1 (Prokaryotes > Bacteria > Clostridia > Clostridium)
Genes are placed on KEGG's reference pathway by orthology. The organism may not use every step.
Class: Genetic Information Processing > Transcription

## Genes
- Clopa_4520: DNA-directed RNA polymerase, beta subunit [K03043; EC 2.7.7.6]
- Clopa_4519: DNA-directed RNA polymerase, beta'' subunit, predominant form [K03046; EC 2.7.7.6]
- Clopa_4483: DNA-directed RNA polymerase, alpha subunit [K03040; EC 2.7.7.6]
- Clopa_2446: DNA-directed RNA polymerase, omega subunit [K03060; EC 2.7.7.6]
